One subsystem of Bacteroides fragilis YCH46 (cgj-tang/MAMBO_MCMC_run), a genome-scale metabolic model of Bacteroides fragilis YCH46: 5 reactions and 6 genes.
The model file names no subsystems; reactions are grouped by the subsystem or pathway that their identifiers have in BiGG, VMH, KEGG or MetaCyc, so a group may be only a fragment of its pathway.

- 3-phosphonatooxypyruvate(3-) + L-glutamate(1-) → 2-Oxoglutarate + O-Phospho-L-serine in the cytosol. phosphoserine transaminase (EC 2.6.1.52), encoded by 6666666.58861.peg.2083.
- H2O + O-Phospho-L-serine → phosphate + L-serine in the cytosol. phosphoserine phosphatase (L-serine) (EC 3.1.3.3), encoded by 6666666.58861.peg.2370.
- L-serine + 5,6,7,8-Tetrahydrofolate ⇌ Glycine + H2O + 5,10-Methylenetetrahydrofolate in the cytosol. glycine hydroxymethyltransferase, reversible (EC 2.1.2.1), encoded by 6666666.58861.peg.2274.
- Acetyl-CoA + Glycine ⇌ L-2-amino-3-oxobutanoic acid + CoA in the cytosol. glycine C-acetyltransferase (EC 2.3.1.29), encoded by 295405.11.peg.1902 or 295405.11.peg.2869.
- NAD+ + L-threonine → L-2-amino-3-oxobutanoic acid + H+ + NADH in the cytosol. L-threonine dehydrogenase (EC 1.1.1.103), encoded by 295405.11.peg.2867.

Subsystem: Glycine and Serine Metabolism